One subsystem of SRR9205724.asm1 (Gibbons-Lab/2021_microbiome_course_data), a genome-scale metabolic model of an organism or community that the file does not name: 29 reactions and 2 genes.
The model file names no subsystems; reactions are grouped by the subsystem or pathway that their identifiers have in BiGG, VMH, KEGG or MetaCyc, so a group may be only a fragment of its pathway.

- Chsterol c + NAD+ → Cholest-4-en-3-one + H+ + NADH in the cytosol. MNXR19104, encoded by k141_73_24.
- Cholest-4-en-3-one + NADH + O2 → H+ + H2O + 26-Hydroxycholest-4-en-3-one + NAD+ in the cytosol. MNXR19061, no gene assigned.
- 26-Hydroxycholest-4-en-3-one + NAD+ → H+ + NADH + 26-Oxocholest-4-en-3-one in the cytosol. CYP2, no gene assigned.
- H+ + NADH + O2 + 26-Oxocholest-4-en-3-one → 26-Carboxycholest-4-en-3-one + H2O + NAD+ in the cytosol. CYP3, no gene assigned.
- ATP + 26-Carboxycholest-4-en-3-one + CoA + 3 H+ → ADP + CoA-cholest-4-en-3-one C8 side chain + Phosphate in the cytosol. MNXR86378, no gene assigned.
- CoA-cholest-4-en-3-one C8 side chain + FAD → CoA-24-ene-cholest-4-en-3-one C8 side chain + FADH2 in the cytosol. MNXR87732, no gene assigned.
- CoA-24-ene-cholest-4-en-3-one C8 side chain + H2O ⇌ CoA-24-hydroxy-cholest-4-en-3-one C8 side chain in the cytosol. ECHA191, no gene assigned.
- CoA-24-hydroxy-cholest-4-en-3-one C8 side chain + NAD+ → H+ + NADH + CoA-24-one-cholest-4-en-3-one C8 side chain in the cytosol. FADB2, no gene assigned.
- CoA + CoA-24-one-cholest-4-en-3-one C8 side chain → CoA-cholest-4-en-3-one C5 side chain + Propanoyl-CoA in the cytosol. MNXR76950, no gene assigned.
- CoA-cholest-4-en-3-one C5 side chain + FAD → CoA-22-ene-cholest-4-en-3-one C5 side chain + FADH2 in the cytosol. MNXR87732, no gene assigned.
- CoA-22-ene-cholest-4-en-3-one C5 side chain + H2O ⇌ CoA-22-hydroxy-cholest-4-en-3-one C5 side chain in the cytosol. ECHA192, no gene assigned.
- CoA-22-hydroxy-cholest-4-en-3-one C5 side chain + NAD+ → H+ + NADH + CoA-22-one-cholest-4-en-3-one C5 side chain in the cytosol. FADB3, no gene assigned.
- CoA + CoA-22-one-cholest-4-en-3-one C5 side chain → Acetyl-CoA + CoA-cholest-4-en-3-one C3 side chain in the cytosol. MNXR22325, no gene assigned.
- CoA-cholest-4-en-3-one C3 side chain + FAD + H+ → CoA-20-ene-cholest-4-en-3-one C5 side chain + FADH2 in the cytosol. MNXR87738, no gene assigned.
- CoA-20-ene-cholest-4-en-3-one C5 side chain + H2O ⇌ CoA-20-hydroxy-cholest-4-en-3-one C5 side chain in the cytosol. ECHA193, no gene assigned.
- CoA-20-hydroxy-cholest-4-en-3-one C5 side chain → Androst-4-ene-3,17-dione + 4 H+ + Propanoyl-CoA in the cytosol. MNXR76960, no gene assigned.
- Androst-4-ene-3,17-dione + NAD+ → Androsta-1,4-diene-3,17-dione + H+ + NADH in the cytosol. MNXR85993, no gene assigned.
- Androsta-1,4-diene-3,17-dione + H+ + NADH + O2 → 9alpha-Hydroxyandrosta-1,4-diene-3,17-dione + H2O + NAD+ in the cytosol. R09860, no gene assigned.
- 9alpha-Hydroxyandrosta-1,4-diene-3,17-dione → Secophenol in the cytosol. MNXR19078, no gene assigned.
- Secophenol + Reduced FMN + O2 → 3,4-Dihydroxy-9,10-secoandrosta-1,3,5(10)-triene-9,17-dione + FMN C17H19N4O9P + H2O in the cytosol. MNXR75761, no gene assigned.
- 3,4-Dihydroxy-9,10-secoandrosta-1,3,5(10)-triene-9,17-dione + O2 → 9,10-disecoandrosta-1(10),2-dien-4-oate in the cytosol. R04597, no gene assigned.
- 9,10-disecoandrosta-1(10),2-dien-4-oate + H2O → (2Z,4Z)-2-Hydroxyhexa-2,4-dienoic acid + 3-[(3aS,4S,7aS)-7a-Methyl-1,5-dioxo-octahydro-1H-inden-4-yl]propanoic acid in the cytosol. MNXR76953, no gene assigned.
- H2O + (2Z,4Z)-2-Hydroxyhexa-2,4-dienoic acid → 4-Hydroxy-2-oxohexanoic acid + H+ in the cytosol. R09960, no gene assigned.
- ATP + CoA + 3 H+ + 3-[(3aS,4S,7aS)-7a-Methyl-1,5-dioxo-octahydro-1H-inden-4-yl]propanoic acid → AMP + 3-[(3aS,4S,7aS)-7a-Methyl-1,5-dioxo-octahydro-1H-inden-4-yl]propanoyl-CoA; + Diphosphate in the cytosol. MNXR22341, encoded by k141_105_124.
- H+ + 3-[(3aS,4S,7aS)-7a-Methyl-1,5-dioxo-octahydro-1H-inden-4-yl]propanoyl-CoA; + NADH → 5-hydroxy-3-[(3aS,4S,5R,7aS)-7a-methyl-1,5-dioxo-octahydro-1H-inden-4-yl]propanoyl-CoA + NAD+ in the cytosol. HIPB, no gene assigned.
- 5-hydroxy-3-[(3aS,4S,5R,7aS)-7a-methyl-1,5-dioxo-octahydro-1H-inden-4-yl]propanoyl-CoA + FAD → FADH2 + (2E)-3-[(3aS,4S,5R,7aS)-5-hydroxy-7a-methyl-1-oxo-octahydro-1H-inden-4-yl]prop-2-enoyl-CoA in the cytosol. MNXR87739, no gene assigned.
- H2O + (2E)-3-[(3aS,4S,5R,7aS)-5-hydroxy-7a-methyl-1-oxo-octahydro-1H-inden-4-yl]prop-2-enoyl-CoA → 3-[(3aS,4S,5R,7aS)-5-hydroxy-7a-methyl-1-oxo-octahydro-1H-inden-4-yl]-3-hydroxypropanoyl-CoA in the cytosol. MNXR84970, no gene assigned.
- 3-[(3aS,4S,5R,7aS)-5-hydroxy-7a-methyl-1-oxo-octahydro-1H-inden-4-yl]-3-hydroxypropanoyl-CoA + NAD+ → H+ + 3-[(3aS,4S,5R,7aS)-5-hydroxy-7a-methyl-1-oxo-octahydro-1H-inden-4-yl]-3-oxopropanoyl-CoA + NADH in the cytosol. MNXR22345, no gene assigned.
- H2O + 3-[(3aS,4S,5R,7aS)-5-hydroxy-7a-methyl-1-oxo-octahydro-1H-inden-4-yl]-3-oxopropanoyl-CoA → Acetyl-CoA + 3-[(3aS,4S,5R,7aS)-5-hydroxy-7a-methyl-1-oxo-octahydro-1H-indene-4-carboxylate in the cytosol. HIAA, no gene assigned.

Genes: k141_73_24, k141_105_124

Subsystem: Cholesterol degradation